One subsystem of EMBL GEMs Murdochiella massiliensis SIT12, a genome-scale metabolic model of Murdochiella massiliensis SIT12: 4 reactions and 4 genes.
The model file names no subsystems; reactions are grouped by the subsystem or pathway that their identifiers have in BiGG, VMH, KEGG or MetaCyc, so a group may be only a fragment of its pathway.

1. Calcium transport via ABC system, EC 3.6.3.8
   ATP [cytosol] + H2O [cytosol] + Calcium [extracellular space] => ADP [cytosol] + Calcium [cytosol] + H+ [cytosol] + Phosphate [cytosol]
   Genes: WP_066925433.1

2. Thioredoxin reductase (NADPH), EC 1.8.1.9
   H+ + NADPH + Oxidized thioredoxin => NADP+ + Reduced thioredoxin  (cytosol)
   Genes: WP_066924202.1 or WP_066925309.1 or WP_066925312.1

3. CYO1a
   2 H+ [cytosol] + 2 Ferricytochrome c [cytosol] + Ubiquinol [cytosol] => 2 H+ [extracellular space] + 2 Ferrocytochrome c C42H53FeN8O6S2 [cytosol] + Ubiquinone [cytosol]

4. CYO1b
   0.5 O2 + 2 Ferrocytochrome c C42H53FeN8O6S2 => H2O + 2 Ferricytochrome c  (cytosol)

Subsystem: Oxidative Phosphorylation